Pathway: Biosynthesis of secondary metabolites - Debaryomyces hansenii (part 3 of 3)
KEGG pathway dha01110
Organism: Debaryomyces hansenii (Eukaryotes > Fungi > Ascomycetes > Pichiomycetes)
Projected from a reference pathway through KEGG orthologs, so not all of it need apply to this organism.

## Further reactions
* 3,4-Dihydroxy-5-polyprenylbenzoate <=> 3-Methoxy-4-hydroxy-5-polyprenylbenzoate. 3,4-Dihydroxy-5-polyprenylbenzoate + S-Adenosyl-L-methionine <=> 3-Methoxy-4-hydroxy-5-polyprenylbenzoate + S-Adenosyl-L-homocysteine (R08771, EC 2.1.1.114). Catalysed by polyprenyldihydroxybenzoate methyltransferase / 3-demethylubiquinol 3-O-methyltransferase: DEHA2F12100g.
* 3-Methoxy-4-hydroxy-5-polyprenylbenzoate <=> 2-Polyprenyl-6-methoxyphenol. 3-Methoxy-4-hydroxy-5-polyprenylbenzoate <=> 2-Polyprenyl-6-methoxyphenol + CO2 (R08772, EC 4.1.1.130). Catalysed by 4-hydroxy-3-methoxy-5-polyprenylbenzoate decarboxylase: DEHA2G15796g.
* 2-Polyprenyl-6-methoxyphenol <=> 2-Polyprenyl-6-methoxy-1,4-benzoquinone. 2-Polyprenyl-6-methoxyphenol + Oxygen <=> 2-Polyprenyl-6-methoxy-1,4-benzoquinone + H2O (R08773, EC 1.14.13.-). Catalysed by 4-hydroxy-3-polyprenylbenzoate 5-hydroxylase / 2-methoxy-6-polyprenylphenol 4-hydroxylase: DEHA2E14740g.
* 2-Polyprenyl-6-methoxy-1,4-benzoquinone <=> 2-Polyprenyl-3-methyl-6-methoxy-1,4-benzoquinone. 2-Polyprenyl-6-methoxy-1,4-benzoquinone + S-Adenosyl-L-methionine <=> 2-Polyprenyl-3-methyl-6-methoxy-1,4-benzoquinone + S-Adenosyl-L-homocysteine (R08774). Catalysed by 2-methoxy-6-polyprenyl-1,4-benzoquinol methylase: DEHA2D11022g.
* 2-Polyprenyl-3-methyl-6-methoxy-1,4-benzoquinone <=> 2-Polyprenyl-3-methyl-5-hydroxy-6-methoxy-1,4-benzoquinone. 2-Polyprenyl-3-methyl-6-methoxy-1,4-benzoquinone + Reduced acceptor + Oxygen <=> 2-Polyprenyl-3-methyl-5-hydroxy-6-methoxy-1,4-benzoquinone + Acceptor + H2O (R08775, EC 1.14.13.-). Catalysed by 3-demethoxyubiquinol 3-hydroxylase: DEHA2E15114g.
* 2-Polyprenyl-3-methyl-5-hydroxy-6-methoxy-1,4-benzoquinone <=> Ubiquinone. 2-Polyprenyl-3-methyl-5-hydroxy-6-methoxy-1,4-benzoquinone + S-Adenosyl-L-methionine <=> Ubiquinone + S-Adenosyl-L-homocysteine (R08781, EC 2.1.1.64). Catalysed by polyprenyldihydroxybenzoate methyltransferase / 3-demethylubiquinol 3-O-methyltransferase: DEHA2F12100g.
* 2-Polyprenyl-3-methyl-6-methoxy-1,4-benzoquinone <=> 2-Polyprenyl-3-methyl-5-hydroxy-6-methoxy-1,4-benzoquinone. 2-Polyprenyl-3-methyl-6-methoxy-1,4-benzoquinone + NADH + Oxygen <=> 2-Polyprenyl-3-methyl-5-hydroxy-6-methoxy-1,4-benzoquinone + NAD+ + H2O (R13408, EC 1.14.13.253). Catalysed by 3-demethoxyubiquinone 3-hydroxylase (NADH): DEHA2E15114g.
* D-Fructose 6-phosphate <=> D-Fructose 1,6-bisphosphate. ATP + D-Fructose 6-phosphate <=> ADP + D-Fructose 1,6-bisphosphate (R00756, EC 2.7.1.11). Catalysed by 6-phosphofructokinase 1: DEHA2D10186g, DEHA2G20768g.
* D-Fructose 1,6-bisphosphate <=> Glycerone phosphate + D-Glyceraldehyde 3-phosphate (R01068, EC 4.1.2.13). Catalysed by fructose-bisphosphate aldolase, class II: DEHA2D17798g.
* D-Glyceraldehyde 3-phosphate <=> Glycerone phosphate (R01015, EC 5.3.1.1). Catalysed by triosephosphate isomerase (TIM): DEHA2F06754g.
* D-Glyceraldehyde 3-phosphate <=> 3-Phospho-D-glyceroyl phosphate. D-Glyceraldehyde 3-phosphate + Orthophosphate + NAD+ <=> 3-Phospho-D-glyceroyl phosphate + NADH + H+ (R01061, EC 1.2.1.12). Catalysed by glyceraldehyde 3-phosphate dehydrogenase (phosphorylating): DEHA2F04796g.
* D-Glyceraldehyde 3-phosphate + D-Fructose 6-phosphate <=> D-Erythrose 4-phosphate + D-Xylulose 5-phosphate. D-Fructose 6-phosphate + D-Glyceraldehyde 3-phosphate <=> D-Erythrose 4-phosphate + D-Xylulose 5-phosphate (R01067, EC 2.2.1.1). Catalysed by transketolase: DEHA2F03960g.
* D-Glyceraldehyde 3-phosphate + Sedoheptulose 7-phosphate <=> D-Xylulose 5-phosphate + D-Ribose 5-phosphate. Sedoheptulose 7-phosphate + D-Glyceraldehyde 3-phosphate <=> D-Ribose 5-phosphate + D-Xylulose 5-phosphate (R01641, EC 2.2.1.1). Catalysed by transketolase: DEHA2F03960g.
* D-Ribose 5-phosphate <=> 5-Phospho-alpha-D-ribose 1-diphosphate. ATP + D-Ribose 5-phosphate <=> AMP + 5-Phospho-alpha-D-ribose 1-diphosphate (R01049, EC 2.7.6.1). Catalysed by ribose-phosphate pyrophosphokinase: DEHA2B08096g, DEHA2C10010g, DEHA2D17908g, DEHA2G03498g.
* D-Ribose 5-phosphate <=> D-Ribulose 5-phosphate (R01056, EC 5.3.1.6). Catalysed by ribose 5-phosphate isomerase A: DEHA2A09328g; ribose 5-phosphate isomerase B: DEHA2A12320g, DEHA2B12914g.
* D-Glyceraldehyde 3-phosphate + Sedoheptulose 7-phosphate <=> D-Erythrose 4-phosphate + D-Fructose 6-phosphate. Sedoheptulose 7-phosphate + D-Glyceraldehyde 3-phosphate <=> D-Erythrose 4-phosphate + D-Fructose 6-phosphate (R08575, EC 2.2.1.2). Catalysed by transaldolase: DEHA2F19932g.
* D-Fructose 6-phosphate <=> D-Fructose 1,6-bisphosphate. D-Fructose 1,6-bisphosphate + H2O <=> D-Fructose 6-phosphate + Orthophosphate (R00762, EC 3.1.3.11). Catalysed by fructose-1,6-bisphosphatase I: DEHA2F01100g.
* L-2-Aminoadipate <=> 2-Oxoadipate. L-2-Aminoadipate + 2-Oxoglutarate <=> 2-Oxoadipate + L-Glutamate (R01939, EC 2.6.1.39). Catalysed by aromatic amino acid aminotransferase I / 2-aminoadipate transaminase: DEHA2A06886g.
* 2-Oxoadipate <=> Glutaryl-CoA. 2-Oxoadipate + CoA + NAD+ <=> Glutaryl-CoA + CO2 + NADH + H+ (R01933, EC 1.2.1.-). Catalysed by dihydrolipoyl dehydrogenase: DEHA2C01342g; 2-oxoglutarate dehydrogenase E2 component (dihydrolipoamide succinyltransferase): DEHA2E03894g.
* L-2-Aminoadipate <=> L-2-Aminoadipate adenylate. L-2-Aminoadipate + ATP <=> L-2-Aminoadipate adenylate + Diphosphate (R03098, EC 1.2.1.95). Catalysed by L-2-aminoadipate reductase: DEHA2D07964g.
* L-2-Aminoadipate adenylate <=> alpha-Aminoadipoyl-S-acyl enzyme. L-2-Aminoadipate adenylate + Holo-Lys2 <=> alpha-Aminoadipoyl-S-acyl enzyme + AMP (R04863, EC 1.2.1.95). Catalysed by L-2-aminoadipate reductase: DEHA2D07964g.
* alpha-Aminoadipoyl-S-acyl enzyme <=> L-2-Aminoadipate 6-semialdehyde. alpha-Aminoadipoyl-S-acyl enzyme + NADPH + H+ <=> L-2-Aminoadipate 6-semialdehyde + Holo-Lys2 + NADP+ (R04390, EC 1.2.1.95). Catalysed by L-2-aminoadipate reductase: DEHA2D07964g.
* N6-(L-1,3-Dicarboxypropyl)-L-lysine <=> L-Lysine. N6-(L-1,3-Dicarboxypropyl)-L-lysine + NAD+ + H2O <=> L-Lysine + 2-Oxoglutarate + NADH + H+ (R00715, EC 1.5.1.7). Catalysed by saccharopine dehydrogenase (NAD+, L-lysine forming): DEHA2C07018g.
* L-2-Aminoadipate 6-semialdehyde <=> N6-(L-1,3-Dicarboxypropyl)-L-lysine. N6-(L-1,3-Dicarboxypropyl)-L-lysine + NADP+ + H2O <=> L-Glutamate + L-2-Aminoadipate 6-semialdehyde + NADPH + H+ (R02315, EC 1.5.1.10). Catalysed by saccharopine dehydrogenase (NADP+, L-glutamate forming): DEHA2F17424g.
* Cephalosporin C <=> (7R)-7-(5-Carboxy-5-oxopentanoyl)aminocephalosporinate. Cephalosporin C + H2O + Oxygen <=> (7R)-7-(5-Carboxy-5-oxopentanoyl)aminocephalosporinate + Ammonia + Hydrogen peroxide (R07400, EC 1.4.3.3). Catalysed by D-amino-acid oxidase: DEHA2B06754g, DEHA2E12760g, DEHA2G21318g.
* S-Adenosyl-L-methionine <=> S-Adenosylmethioninamine. S-Adenosyl-L-methionine + H+ <=> S-Adenosylmethioninamine + CO2 (R00178, EC 4.1.1.50). Catalysed by S-adenosylmethionine decarboxylase: DEHA2E12254g.
* L-Arginine <=> Urea + L-Ornithine. L-Arginine + H2O <=> L-Ornithine + Urea (R00551, EC 3.5.3.1). Catalysed by arginase: DEHA2G24706g.
* Urea <=> Urea-1-carboxylate. ATP + Urea + HCO3- <=> ADP + Orthophosphate + Urea-1-carboxylate (R00774, EC 6.3.4.6). Catalysed by urea carboxylase / allophanate hydrolase: DEHA2D07040g.
* Urea-1-carboxylate <=> CO2. Urea-1-carboxylate + H2O <=> 2 CO2 + 2 Ammonia (R00005, EC 3.5.1.54). Catalysed by urea carboxylase / allophanate hydrolase: DEHA2D07040g.
* Prephenate <=> 3-(4-Hydroxyphenyl)pyruvate. Prephenate + NADP+ <=> 3-(4-Hydroxyphenyl)pyruvate + CO2 + NADPH + H+ (R01730, EC 1.3.1.13). Catalysed by prephenate dehydrogenase (NADP+): DEHA2G18414g.
* Isocitrate <=> 2-Oxoglutarate. Isocitrate + NAD+ <=> 2-Oxoglutarate + CO2 + NADH + H+ (R00709, EC 1.1.1.41). Catalysed by isocitrate dehydrogenase (NAD+): DEHA2C10758g, DEHA2G05786g.
* Isocitrate <=> Oxalosuccinate. Isocitrate + NADP+ <=> Oxalosuccinate + NADPH + H+ (R01899, EC 1.1.1.42). Catalysed by isocitrate dehydrogenase: DEHA2E10692g, DEHA2E22748g.
* Oxalosuccinate <=> 2-Oxoglutarate. Oxalosuccinate <=> 2-Oxoglutarate + CO2 (R00268, EC 1.1.1.42). Catalysed by isocitrate dehydrogenase: DEHA2E10692g, DEHA2E22748g.
* (S)-Malate <=> Fumarate. (S)-Malate <=> Fumarate + H2O (R01082, EC 4.2.1.2). Catalysed by fumarate hydratase, class II: DEHA2F05346g, DEHA2F13948g.
* D-Glucose 1-phosphate <=> alpha-D-Glucose 6-phosphate (R00959, EC 5.4.2.2). Catalysed by phosphoglucomutase: DEHA2C05258g, DEHA2F03036g.
* alpha-D-Glucose 6-phosphate <=> beta-D-Glucose 6-phosphate (R02739, EC 5.1.3.15, 5.3.1.9). Catalysed by glucose-6-phosphate 1-epimerase: DEHA2E12892g; glucose-6-phosphate isomerase: DEHA2F13156g.
* beta-D-Glucose 6-phosphate <=> D-Glucono-1,5-lactone 6-phosphate. beta-D-Glucose 6-phosphate + NADP+ <=> D-Glucono-1,5-lactone 6-phosphate + NADPH + H+ (R02736, EC 1.1.1.363, 1.1.1.49). Catalysed by glucose-6-phosphate 1-dehydrogenase: DEHA2C10274g.
* D-Glucono-1,5-lactone 6-phosphate <=> 6-Phospho-D-gluconate. D-Glucono-1,5-lactone 6-phosphate + H2O <=> 6-Phospho-D-gluconate (R02035, EC 3.1.1.31). Catalysed by 6-phosphogluconolactonase: DEHA2C12738g, DEHA2G23452g.
* 6-Phospho-D-gluconate <=> D-Ribulose 5-phosphate. 6-Phospho-D-gluconate + NADP+ <=> D-Ribulose 5-phosphate + CO2 + NADPH + H+ (R01528, EC 1.1.1.44). Catalysed by 6-phosphogluconate dehydrogenase: DEHA2D06160g.
* 6-Phospho-D-gluconate <=> D-Ribulose 5-phosphate. 6-Phospho-D-gluconate + NAD+ <=> D-Ribulose 5-phosphate + CO2 + NADH + H+ (R10221, EC 1.1.1.343). Catalysed by 6-phosphogluconate dehydrogenase: DEHA2D06160g.
* beta-D-Glucose 6-phosphate <=> D-Glucono-1,5-lactone 6-phosphate. beta-D-Glucose 6-phosphate + NAD+ <=> D-Glucono-1,5-lactone 6-phosphate + NADH + H+ (R10907, EC 1.1.1.363). Catalysed by glucose-6-phosphate 1-dehydrogenase: DEHA2C10274g.
* alpha-D-Glucose 6-phosphate <=> beta-D-Fructose 6-phosphate (R02740, EC 5.3.1.9). Catalysed by glucose-6-phosphate isomerase: DEHA2F13156g.
* alpha-D-Glucose 6-phosphate <=> D-Fructose 6-phosphate (R13199, EC 5.3.1.9). Catalysed by glucose-6-phosphate isomerase: DEHA2F13156g.
* D-Glucose 1-phosphate <=> D-Glucose 6-phosphate (R08639, EC 5.4.2.2). Catalysed by phosphoglucomutase: DEHA2C05258g, DEHA2F03036g.
* D-Glucose 6-phosphate <=> D-Glucose. ATP + D-Glucose <=> ADP + D-Glucose 6-phosphate (R00299, EC 2.7.1.1). Catalysed by hexokinase: DEHA2E06556g, DEHA2F13992g, DEHA2F24618g.
* D-Gluconic acid <=> 6-Phospho-D-gluconate. ATP + D-Gluconic acid <=> ADP + 6-Phospho-D-gluconate (R01737, EC 2.7.1.12). Catalysed by gluconokinase: DEHA2F08646g.
* D-Glucose 6-phosphate <=> D-Fructose 6-phosphate (R00771, EC 5.3.1.9). Catalysed by glucose-6-phosphate isomerase: DEHA2F13156g.
* D-Glucose 6-phosphate <=> 1D-myo-Inositol 3-phosphate (R07324, EC 5.5.1.4). Catalysed by myo-inositol-1-phosphate synthase: DEHA2G05962g.
* 1D-myo-Inositol 3-phosphate <=> myo-Inositol. 1D-myo-Inositol 3-phosphate + H2O <=> myo-Inositol + Orthophosphate (R01187, EC 3.1.3.25). Catalysed by myo-inositol-1(or 4)-monophosphatase: DEHA2F15928g.
* Starch <=> D-Glucose 1-phosphate. Starch + Orthophosphate <=> Amylose + D-Glucose 1-phosphate (R02111, EC 2.4.1.1). Catalysed by glycogen phosphorylase: DEHA2F22374g; glycogen debranching enzyme: DEHA2C06864g.
* alpha,alpha-Trehalose <=> D-Glucose. alpha,alpha-Trehalose + H2O <=> 2 D-Glucose (R00010, EC 3.2.1.28). Catalysed by alpha,alpha-trehalase: DEHA2B02618g; alpha,alpha-trehalase: DEHA2D14498g.
* L-Homoserine <=> O-Succinyl-L-homoserine. Succinyl-CoA + L-Homoserine <=> CoA + O-Succinyl-L-homoserine (R01777, EC 2.3.1.46). Catalysed by homoserine O-acetyltransferase/O-succinyltransferase: DEHA2E23716g.
* O-Succinyl-L-homoserine <=> Succinate + L-Cystathionine. O-Succinyl-L-homoserine + L-Cysteine <=> L-Cystathionine + Succinate (R03260, EC 2.5.1.48). Catalysed by cystathionine gamma-synthase: DEHA2D09350g.
* Succinate <=> Succinyl-CoA. GTP + Succinate + CoA <=> GDP + Orthophosphate + Succinyl-CoA (R00432, EC 6.2.1.4). Catalysed by succinyl-CoA synthetase alpha subunit: DEHA2G10384g; succinyl-CoA synthetase beta subunit: DEHA2G23584g.
* Succinate <=> Succinyl-CoA. ITP + Succinate + CoA <=> IDP + Orthophosphate + Succinyl-CoA (R00727, EC 6.2.1.4). Catalysed by succinyl-CoA synthetase alpha subunit: DEHA2G10384g; succinyl-CoA synthetase beta subunit: DEHA2G23584g.
* Succinate <=> Fumarate. Quinone + Succinate <=> Hydroquinone + Fumarate (R02164, EC 1.3.5.1). Catalysed by succinate dehydrogenase (ubiquinone) flavoprotein subunit: DEHA2E07458g, DEHA2E08888g; succinate dehydrogenase (ubiquinone) iron-sulfur subunit: DEHA2G19382g; succinate dehydrogenase (ubiquinone) cytochrome b560 subunit: DEHA2B04488g; succinate dehydrogenase (ubiquinone) membrane anchor subunit: DEHA2D13970g, DEHA2G15928g.
* L-Threonine <=> Glycine. L-Threonine <=> Glycine + Acetaldehyde (R00751, EC 4.1.2.48). Catalysed by threonine aldolase: DEHA2B14784g, DEHA2G22550g.
* L-Threonine <=> 2-Oxobutanoate. L-Threonine <=> 2-Oxobutanoate + Ammonia (R00996, EC 4.3.1.19). Catalysed by threonine dehydratase: DEHA2F02244g; L-serine/L-threonine ammonia-lyase: DEHA2A02090g, DEHA2D01738g.
* Fe-coproporphyrin III <=> Coproporphyrin III. Fe-coproporphyrin III + 2 H+ <=> Coproporphyrin III + Fe2+ (R11329, EC 4.99.1.9). Catalysed by protoporphyrin/coproporphyrin ferrochelatase: DEHA2F23342g.
* Aminofructose 6-phosphate <=> Iminoerythrose 4-phosphate. Aminofructose 6-phosphate + D-Ribose 5-phosphate <=> Iminoerythrose 4-phosphate + Sedoheptulose 7-phosphate (R06590, EC 2.2.1.1). Catalysed by transketolase: DEHA2F03960g.
* Cadaverine <=> 5-Aminopentanal. Cadaverine + H2O + Oxygen <=> 5-Aminopentanal + Ammonia + Hydrogen peroxide (R06740, EC 1.4.3.21). Catalysed by primary-amine oxidase: DEHA2E02640g, DEHA2G05698g.
* AMP <=> ADP. ADP + H2O <=> AMP + Orthophosphate (R00122, EC 3.6.1.5). Catalysed by Golgi apyrase: DEHA2A10098g, DEHA2D16764g.
* AMP <=> ADP. ATP + AMP <=> 2 ADP (R00127, EC 2.7.4.3). Catalysed by adenylate kinase: DEHA2F11924g; adenylate kinase: DEHA2G07260g.
* AMP <=> IMP. AMP + H2O <=> IMP + Ammonia (R00181, EC 3.5.4.6). Catalysed by AMP deaminase: DEHA2E20900g.
* IMP <=> 1-(5'-Phosphoribosyl)-5-formamido-4-imidazolecarboxamide. IMP + H2O <=> 1-(5'-Phosphoribosyl)-5-formamido-4-imidazolecarboxamide (R01127, EC 3.5.4.10). Catalysed by phosphoribosylaminoimidazolecarboxamide formyltransferase / IMP cyclohydrolase: DEHA2F14960g.
* IMP <=> Xanthosine 5'-phosphate. IMP + NAD+ + H2O <=> Xanthosine 5'-phosphate + NADH + H+ (R01130, EC 1.1.1.205). Catalysed by IMP dehydrogenase: DEHA2F01804g.
* Xanthosine 5'-phosphate <=> Xanthine. Xanthosine 5'-phosphate + Diphosphate <=> Xanthine + 5-Phospho-alpha-D-ribose 1-diphosphate (R02142, EC 2.4.2.8). Catalysed by hypoxanthine phosphoribosyltransferase: DEHA2G03960g.
* Xanthosine 5'-phosphate <=> Xanthosine. Xanthosine 5'-phosphate + H2O <=> Xanthosine + Orthophosphate (R02719, EC 3.1.3.5). Catalysed by 5'/3'-nucleotidase: DEHA2C01012g.
* Xanthosine <=> Xanthine. Xanthosine + Orthophosphate <=> Xanthine + alpha-D-Ribose 1-phosphate (R02297, EC 2.4.2.1). Catalysed by purine-nucleoside phosphorylase: DEHA2G08316g.
* AMP <=> ADP. Nucleoside triphosphate + AMP <=> NDP + ADP (R00333, EC 2.7.4.10). Catalysed by nucleoside-triphosphate--adenylate kinase: DEHA2G12078g.
* L-Asparagine <=> L-Aspartate. L-Asparagine + H2O <=> L-Aspartate + Ammonia (R00485, EC 3.5.1.1). Catalysed by L-asparaginase: DEHA2B00308g, DEHA2G05918g.
* Sulfate <=> Adenylyl sulfate. ATP + Sulfate <=> Diphosphate + Adenylyl sulfate (R00529, EC 2.7.7.4). Catalysed by sulfate adenylyltransferase: DEHA2D06138g.
* L-Asparagine <=> L-Aspartate. ATP + L-Aspartate + L-Glutamine + H2O <=> AMP + Diphosphate + L-Asparagine + L-Glutamate (R00578, EC 6.3.5.4). Catalysed by asparagine synthase (glutamine-hydrolysing): DEHA2B09680g.
* Ethanol <=> Acetaldehyde. Ethanol + NADP+ <=> Acetaldehyde + NADPH + H+ (R00746, EC 1.1.1.2). Catalysed by alcohol dehydrogenase (NADP+): DEHA2B00286g, DEHA2C04488g, DEHA2C04510g, DEHA2C17666g.
* Ethanol <=> Acetaldehyde. Ethanol + NAD+ <=> Acetaldehyde + NADH + H+ (R00754, EC 1.1.1.1). Catalysed by S-(hydroxymethyl)glutathione dehydrogenase / alcohol dehydrogenase: DEHA2G05808g; alcohol dehydrogenase, propanol-preferring: DEHA2C00880g, DEHA2D00748g, DEHA2F03938g, DEHA2G21032g.
* 5-Phosphoribosylamine <=> 5-Phospho-alpha-D-ribose 1-diphosphate. 5-Phosphoribosylamine + Diphosphate + L-Glutamate <=> L-Glutamine + 5-Phospho-alpha-D-ribose 1-diphosphate + H2O (R01072, EC 2.4.2.14). Catalysed by amidophosphoribosyltransferase: DEHA2F26554g.
* L-Leucine <=> 4-Methyl-2-oxopentanoate. L-Leucine + 2-Oxoglutarate <=> 4-Methyl-2-oxopentanoate + L-Glutamate (R01090, EC 2.6.1.42). Catalysed by branched-chain amino acid aminotransferase: DEHA2D06952g.
* Butanoyl-CoA <=> Crotonoyl-CoA. Butanoyl-CoA + FAD <=> FADH2 + Crotonoyl-CoA (R01175, EC 1.3.3.6, 1.3.8.7). Catalysed by acyl-CoA oxidase: DEHA2C01078g, DEHA2D17204g, DEHA2D17248g; acyl-CoA dehydrogenase: DEHA2B06424g.
* alpha-D-Glucose <=> beta-D-Glucose (R01602, EC 5.1.3.3). Catalysed by aldose 1-epimerase: DEHA2C02464g, DEHA2D00902g.
* beta-D-Glucose <=> beta-D-Glucose 6-phosphate. ATP + beta-D-Glucose <=> ADP + beta-D-Glucose 6-phosphate (R01600, EC 2.7.1.1). Catalysed by hexokinase: DEHA2E06556g, DEHA2F13992g, DEHA2F24618g.
* Apo-[acyl-carrier protein] <=> Acyl-carrier protein. CoA + Apo-[acyl-carrier protein] <=> Adenosine 3',5'-bisphosphate + Acyl-carrier protein (R01625, EC 2.7.8.7). Catalysed by holo-[acyl-carrier protein] synthase: DEHA2F11132g.
* alpha-D-Glucose <=> alpha-D-Glucose 6-phosphate. ATP + alpha-D-Glucose <=> ADP + alpha-D-Glucose 6-phosphate (R01786, EC 2.7.1.1). Catalysed by hexokinase: DEHA2E06556g, DEHA2F13992g, DEHA2F24618g.
* Homoisocitrate <=> 2-Oxoadipate. Homoisocitrate + NAD+ <=> 2-Oxoadipate + CO2 + NADH + H+ (R01934, EC 1.1.1.87). Catalysed by homoisocitrate dehydrogenase: DEHA2C16852g.
* 2-Hexaprenyl-3-methyl-5-hydroxy-6-methoxy-1,4-benzoquinone <=> Ubiquinone-6. 2-Hexaprenyl-3-methyl-5-hydroxy-6-methoxy-1,4-benzoquinone + S-Adenosyl-L-methionine <=> Ubiquinone-6 + S-Adenosyl-L-homocysteine (R02175, EC 2.1.1.64). Catalysed by polyprenyldihydroxybenzoate methyltransferase / 3-demethylubiquinol 3-O-methyltransferase: DEHA2F12100g.
* N-Acetylornithine <=> N-Acetyl-L-glutamate 5-semialdehyde. N-Acetylornithine + 2-Oxoglutarate <=> N-Acetyl-L-glutamate 5-semialdehyde + L-Glutamate (R02283, EC 2.6.1.11). Catalysed by acetylornithine aminotransferase: DEHA2C09042g.
* Prunasin <=> Mandelonitrile. Prunasin + H2O <=> Mandelonitrile + D-Glucose (R02558, EC 3.2.1.21). Catalysed by beta-glucosidase: DEHA2B07458g, DEHA2E02772g, DEHA2G06534g.
* (R,R)-Butane-2,3-diol <=> (R)-Acetoin. (R,R)-Butane-2,3-diol + NAD+ <=> (R)-Acetoin + NADH + H+ (R02946, EC 1.1.1.4). Catalysed by (R,R)-butanediol dehydrogenase / meso-butanediol dehydrogenase / diacetyl reductase: DEHA2F16896g, DEHA2F16918g.
* Prunasin <=> Amygdalin. Prunasin + D-Glucose <=> Amygdalin + H2O (R02985, EC 3.2.1.21). Catalysed by beta-glucosidase: DEHA2B07458g, DEHA2E02772g, DEHA2G06534g.
* (S)-2-Methylbutanoyl-CoA <=> 2-Methylbut-2-enoyl-CoA. (S)-2-Methylbutanoyl-CoA + Acceptor <=> 2-Methylbut-2-enoyl-CoA + Reduced acceptor (R03172, EC 1.3.8.7). Catalysed by acyl-CoA dehydrogenase: DEHA2B06424g.
* 5-Phosphoribosylamine <=> 5'-Phosphoribosylglycinamide. ATP + 5-Phosphoribosylamine + Glycine <=> ADP + Orthophosphate + 5'-Phosphoribosylglycinamide (R04144, EC 6.3.4.13). Catalysed by phosphoribosylamine--glycine ligase / phosphoribosylformylglycinamidine cyclo-ligase: DEHA2F26070g.
* 5'-Phosphoribosylglycinamide <=> 5'-Phosphoribosyl-N-formylglycinamide. 10-Formyltetrahydrofolate + 5'-Phosphoribosylglycinamide <=> Tetrahydrofolate + 5'-Phosphoribosyl-N-formylglycinamide (R04325, EC 2.1.2.2). Catalysed by phosphoribosylglycinamide formyltransferase: DEHA2G05764g.
* 5'-Phosphoribosyl-N-formylglycinamide <=> 2-(Formamido)-N1-(5'-phosphoribosyl)acetamidine. ATP + 5'-Phosphoribosyl-N-formylglycinamide + L-Glutamine + H2O <=> ADP + Orthophosphate + 2-(Formamido)-N1-(5'-phosphoribosyl)acetamidine + L-Glutamate (R04463, EC 6.3.5.3). Catalysed by phosphoribosylformylglycinamidine synthase: DEHA2G22792g.
* 2-(Formamido)-N1-(5'-phosphoribosyl)acetamidine <=> Aminoimidazole ribotide. ATP + 2-(Formamido)-N1-(5'-phosphoribosyl)acetamidine <=> ADP + Orthophosphate + Aminoimidazole ribotide (R04208, EC 6.3.3.1). Catalysed by phosphoribosylamine--glycine ligase / phosphoribosylformylglycinamidine cyclo-ligase: DEHA2F26070g.
* 1-(5-Phospho-D-ribosyl)-5-amino-4-imidazolecarboxylate <=> Aminoimidazole ribotide. 1-(5-Phospho-D-ribosyl)-5-amino-4-imidazolecarboxylate <=> Aminoimidazole ribotide + CO2 (R04209, EC 4.1.1.21). Catalysed by phosphoribosylaminoimidazole carboxylase: DEHA2G13772g.
* 1-(5-Phospho-D-ribosyl)-5-amino-4-imidazolecarboxylate <=> 1-(5'-Phosphoribosyl)-5-amino-4-(N-succinocarboxamide)-imidazole. ATP + 1-(5-Phospho-D-ribosyl)-5-amino-4-imidazolecarboxylate + L-Aspartate <=> ADP + Orthophosphate + 1-(5'-Phosphoribosyl)-5-amino-4-(N-succinocarboxamide)-imidazole (R04591, EC 6.3.2.6). Catalysed by phosphoribosylaminoimidazole-succinocarboxamide synthase: DEHA2B15862g.
* 1-(5'-Phosphoribosyl)-5-amino-4-(N-succinocarboxamide)-imidazole <=> 1-(5'-Phosphoribosyl)-5-amino-4-imidazolecarboxamide. 1-(5'-Phosphoribosyl)-5-amino-4-(N-succinocarboxamide)-imidazole <=> Fumarate + 1-(5'-Phosphoribosyl)-5-amino-4-imidazolecarboxamide (R04559, EC 4.3.2.2). Catalysed by adenylosuccinate lyase: DEHA2F13332g.
* 1-(5'-Phosphoribosyl)-5-amino-4-imidazolecarboxamide <=> 1-(5'-Phosphoribosyl)-5-formamido-4-imidazolecarboxamide. 10-Formyltetrahydrofolate + 1-(5'-Phosphoribosyl)-5-amino-4-imidazolecarboxamide <=> Tetrahydrofolate + 1-(5'-Phosphoribosyl)-5-formamido-4-imidazolecarboxamide (R04560, EC 2.1.2.3). Catalysed by phosphoribosylaminoimidazolecarboxamide formyltransferase / IMP cyclohydrolase: DEHA2F14960g.
* Homoisocitrate <=> (Z)-But-1-ene-1,2,4-tricarboxylate. Homoisocitrate <=> (Z)-But-1-ene-1,2,4-tricarboxylate + H2O (R04371, EC 4.2.1.36). Catalysed by homoaconitate hydratase: DEHA2F07238g.
* Lathosterol <=> 7-Dehydrocholesterol. Lathosterol + 2 Ferrocytochrome b5 + Oxygen + 2 H+ <=> 7-Dehydrocholesterol + 2 Ferricytochrome b5 + 2 H2O (R07215, EC 1.14.19.20). Catalysed by Delta7-sterol 5-desaturase: DEHA2F08866g.
* meso-2,3-Butanediol <=> (S)-Acetoin. meso-2,3-Butanediol + NAD+ <=> (S)-Acetoin + NADH + H+ (R10504, EC 1.1.1.-). Catalysed by (R,R)-butanediol dehydrogenase / meso-butanediol dehydrogenase / diacetyl reductase: DEHA2F16896g, DEHA2F16918g.
* Very-long-chain (3R)-3-hydroxyacyl-CoA <=> Very-long-chain 3-oxoacyl-CoA. Very-long-chain (3R)-3-hydroxyacyl-CoA + NADP+ <=> Very-long-chain 3-oxoacyl-CoA + NADPH + H+ (R10826, EC 1.1.1.330). Catalysed by 17beta-estradiol 17-dehydrogenase / very-long-chain 3-oxoacyl-CoA reductase: DEHA2G10780g.
* Very-long-chain (3R)-3-hydroxyacyl-CoA <=> Very-long-chain trans-2,3-dehydroacyl-CoA. Very-long-chain (3R)-3-hydroxyacyl-CoA <=> Very-long-chain trans-2,3-dehydroacyl-CoA + H2O (R10827, EC 4.2.1.134). Catalysed by very-long-chain (3R)-3-hydroxyacyl-CoA dehydratase: DEHA2C17424g, DEHA2C17446g.
* Very-long-chain trans-2,3-dehydroacyl-CoA <=> Very-long-chain acyl-CoA. Very-long-chain acyl-CoA + NADP+ <=> Very-long-chain trans-2,3-dehydroacyl-CoA + NADPH + H+ (R10828, EC 1.3.1.93). Catalysed by very-long-chain enoyl-CoA reductase: DEHA2B00968g.
* UDP-glucose <=> D-Glucose 1-phosphate. UTP + D-Glucose 1-phosphate <=> Diphosphate + UDP-glucose (R00289, EC 2.7.7.9). Catalysed by UTP--glucose-1-phosphate uridylyltransferase: DEHA2G22990g.
* UDP-glucose <=> Amylose. UDP-glucose + Amylose <=> UDP + Amylose (R00292, EC 2.4.1.11). Catalysed by glycogen synthase: DEHA2B05896g; glycogenin: DEHA2D15070g, DEHA2F17138g.
* D-Fructose <=> D-Fructose 6-phosphate. ATP + D-Fructose <=> ADP + D-Fructose 6-phosphate (R00760, EC 2.7.1.1). Catalysed by hexokinase: DEHA2E06556g, DEHA2F13992g, DEHA2F24618g.
* Sucrose <=> D-Fructose. Sucrose + H2O <=> D-Fructose + D-Glucose (R00801, EC 3.2.1.20, 3.2.1.26). Catalysed by alpha-glucosidase: DEHA2D03190g, DEHA2E00528g; beta-fructofuranosidase: DEHA2F26818g.
* UDP-glucose <=> alpha,alpha'-Trehalose 6-phosphate. UDP-glucose + alpha-D-Glucose 6-phosphate <=> UDP + alpha,alpha'-Trehalose 6-phosphate (R02737, EC 2.4.1.15). Catalysed by trehalose 6-phosphate synthase: DEHA2E21956g; trehalose 6-phosphate synthase/phosphatase: DEHA2G12452g.
* alpha,alpha'-Trehalose 6-phosphate <=> alpha,alpha-Trehalose. alpha,alpha'-Trehalose 6-phosphate + H2O <=> alpha,alpha-Trehalose + Orthophosphate (R02778, EC 3.1.3.12). Catalysed by trehalose 6-phosphate synthase/phosphatase: DEHA2G12452g.
* Episterol + 2 Ferrocytochrome b5 + Oxygen + 2 H+ <=> 5,7,24(28)-Ergostatrienol + 2 Ferricytochrome b5 + 2 H2O (R07505). Catalysed by Delta7-sterol 5-desaturase: DEHA2F08866g.
* Enzyme N6-(dihydrolipoyl)lysine + NAD+ <=> Enzyme N6-(lipoyl)lysine + NADH + H+ (R07618, EC 1.8.1.4). Catalysed by dihydrolipoyl dehydrogenase: DEHA2C01342g.

## Other genes on the map
* DEHA2B03872g: DEHA2B03872p [K01568; EC 4.1.1.1]
* DEHA2D16984g: DEHA2D16984p [K01568; EC 4.1.1.1]
* DEHA2G18348g: DEHA2G18348p [K01568; EC 4.1.1.1]
* DEHA2D08404g: DEHA2D08404p [K20247; EC 4.4.1.36]
* DEHA2D13750g: DEHA2D13750p [K20247; EC 4.4.1.36]
* DEHA2F06710g: DEHA2F06710p [K22337]

## Modules complete in this genome
* Valine/isoleucine biosynthesis, pyruvate => valine / 2-oxobutanoate => isoleucine (M00019)
* Tryptophan biosynthesis, chorismate => tryptophan (M00023)
* Phenylalanine biosynthesis, chorismate => phenylpyruvate => phenylalanine (M00024)
* C10-C20 isoprenoid biosynthesis, non-plant eukaryotes (M00367)
* Histidine biosynthesis, PRPP => histidine (M00026)
* Glyoxylate cycle (M00012)
* Ergocalciferol biosynthesis, FPP => ergosterol/ergocalciferol (M00102)
* Threonine biosynthesis, aspartate => homoserine => threonine (M00018)
* C5 isoprenoid biosynthesis, mevalonate pathway (M00095)
* Leucine biosynthesis, 2-oxoisovalerate => 2-oxoisocaproate (M00432)

## Related pathways
* Glycolysis / Gluconeogenesis; Citrate cycle (TCA cycle); Pentose phosphate pathway; Ascorbate and aldarate metabolism; Steroid biosynthesis; Ubiquinone and other terpenoid-quinone biosynthesis; Arginine biosynthesis; Purine metabolism; Alanine, aspartate and glutamate metabolism; Glycine, serine and threonine metabolism; Monobactam biosynthesis; Cysteine and methionine metabolism; Valine, leucine and isoleucine degradation; Valine, leucine and isoleucine biosynthesis; Lysine biosynthesis; Carbapenem biosynthesis; Histidine metabolism; Tryptophan metabolism; Phenylalanine, tyrosine and tryptophan biosynthesis; Phosphonate and phosphinate metabolism; Cyanoamino acid metabolism; Starch and sucrose metabolism; Glycerophospholipid metabolism; alpha-Linolenic acid metabolism; Glyoxylate and dicarboxylate metabolism; Butanoate metabolism; Riboflavin metabolism; Pantothenate and CoA biosynthesis; Porphyrin metabolism; Terpenoid backbone biosynthesis; Sesquiterpenoid and triterpenoid biosynthesis; Biosynthesis of various plant secondary metabolites
